One subsystem of JX_bin_29_pep (JianfengLiu1/Biohydrogen_GEMs_iMeta), a genome-scale metabolic model of an organism or community that the file does not name: 5 reactions and 3 genes.
The model file names no subsystems; reactions are grouped by the subsystem or pathway that their identifiers have in BiGG, VMH, KEGG or MetaCyc, so a group may be only a fragment of its pathway.

1. DGTP:pyruvate 2-O-phosphotransferase, cytosol, EC 2.7.1.40
   DGDP + H+ + Phosphoenolpyruvate -> DGTP + Pyruvate  (cytosol)
   Genes: JX_bin_29_GM000160

2. Deoxyguanosine kinase, EC 2.7.1.113, 2.7.1.145, 2.7.1.74
   ATP + Deoxyguanosine -> ADP + DGMP + H+  (cytosol)
   Genes: JX_bin_29_GM000635

3. GDPDPKE
   ATP + GTP + 6 H+ -> AMP + PppGpp  (cytosol)
   Genes: JX_bin_29_GM000283

4. PPGPPDPE
   H2O + PppGpp -> GTP + 7 H+ + Diphosphate  (cytosol)
   Genes: JX_bin_29_GM000283

5. DATP:pyruvate O2-phosphotransferase Purine metabolism EC:2.7.1.40
   DADP + H+ + Phosphoenolpyruvate -> DATP + Pyruvate  (cytosol)
   Genes: JX_bin_29_GM000160

Subsystem: Purine metabolism